Triacylglycerol Degradation TG(22:1(13Z)/18:2(9Z,12Z)/18:3(6Z,9Z,12Z)) (SMP0014106, PW014970)

Organism: Arabidopsis thaliana
Category: Metabolite Pathway / Metabolic

Reactions and transport
1. TG(22:1(13Z)/18:2(9Z,12Z)/18:3(6Z,9Z,12Z)) + Water => DG(22:1(13Z)/18:2(9Z,12Z)/0:0) + Gamma-Linolenic acid + Hydrogen Ion; catalysed by triacylglycerol lipase (SDP1); EC 3.1.1.3
2. DG(22:1(13Z)/18:2(9Z,12Z)/0:0) + Water => Hydrogen Ion + MG(0:0/18:2(9Z,12Z)/0:0) + Erucic acid; catalysed by diglyceride lipase (?); EC 3.1.1.34/3.1.1.79
3. MG(0:0/18:2(9Z,12Z)/0:0) => MG(18:2(9Z,12Z)/0:0/0:0); spontaneous
4. Water + MG(18:2(9Z,12Z)/0:0/0:0) => Glycerol + Linoleic acid + Hydrogen Ion; catalysed by acylhydrolase (DSEL); EC 3.1.1.23
5. Glycerol + Adenosine triphosphate <=> Adenosine diphosphate + Hydrogen Ion + Glycerol 3-phosphate; catalysed by glycerol kinase (NHO1); EC 2.7.1.30
6. Transport: Glycerol 3-phosphate [Cytosol] => Glycerol 3-phosphate [Mitochondrial Inner Membrane]; transporter: glycerol 3-phosphate transporter (?)
7. Glycerol 3-phosphate + an electron-transfer quinone => Glycerone phosphate + electron-transfer quinol; catalysed by glycerol-3-phosphate dehydrogenase (SDP6); EC 1.1.5.3

Linked pathways
diacylglycerol and triacylglycerol biosynthesis via TG(22:1(13Z)/18:2(9Z,12Z)/18:3(6Z,9Z,12Z))

Proteins
glycerol kinase (NHO1, Q9M8L4); acylhydrolase (DSEL, O49523); glycerol 3-phosphate transporter (?, Z0Z000); glycerol-3-phosphate dehydrogenase (SDP6, Q9SS48); diglyceride lipase (?, Z0Z000); triacylglycerol lipase (SDP1, Q9LZA6)

Metabolites
Adenosine diphosphate; Adenosine triphosphate; DG(22:1(13Z)/18:2(9Z,12Z)/0:0); Erucic acid; Gamma-Linolenic acid; Glycerol; Glycerol 3-phosphate; Glycerone phosphate; Hydrogen Ion; Linoleic acid; MG(0:0/18:2(9Z,12Z)/0:0); MG(18:2(9Z,12Z)/0:0/0:0); TG(22:1(13Z)/18:2(9Z,12Z)/18:3(6Z,9Z,12Z)); Water; an electron-transfer quinone; electron-transfer quinol

Summary
In higher plants, the primary seed storage reserve is triacylglycerol rather than carbohydrates. Thus, triacylglycerol degradation is an important pathway from which plants obtain energy for growth. First, triacylglycerol lipase, an enzyme localized to the oil body (storage vacuole) membrane, catalyzes the conversion of a triglyceride into a 1,2-diglyceride. Second, the predicted enzyme diglyceride lipase (coloured orange in the image) is theorized to catalyze the conversion of a 1,2-diglyceride iinto a 2-acylglycerol. Third, a 2-acylglycerol is spontaneously converted into a 1-monoglyceride. Fourth, acylhydrolase catalyzes the conversion of a 1-monoglyceride into glycerol. Fifth, glycerol kinase catalyzes the conversion of glycerol into glycerol 3-phosphate. Sixth, glycerol-3-phosphate dehydrogenase (coloured dark green in the image), localized to the mitochondrial inner membrane, catalyzes the conversion of glycerol 3-phosphate into glycerone phosphate.

References
PMID 22303259, PMID 21477884, PMID 14756771, PMID 12586344, PMID 11130712, PMID 27862469, PMID 11130713